A KEGG organism pathway
Organism: Brucella suis ZW043 (Prokaryotes > Bacteria > Alphaproteobacteria > Brucella)
Derived from the reference map by orthology, which does not show that the pathway is active here.

Reaction sequence 1:
(1) L-Aspartate => 4-Phospho-L-aspartate. ATP + L-Aspartate <=> ADP + 4-Phospho-L-aspartate (R00480, EC 2.7.2.4). Catalysed by aspartate kinase: IY71_09185.
(2) 4-Phospho-L-aspartate => L-Aspartate 4-semialdehyde. L-Aspartate 4-semialdehyde + Orthophosphate + NADP+ <=> 4-Phospho-L-aspartate + NADPH + H+ (R02291, EC 1.2.1.11). Catalysed by aspartate-semialdehyde dehydrogenase: IY71_15420.
(3) L-Aspartate 4-semialdehyde => (2S,4S)-4-Hydroxy-2,3,4,5-tetrahydrodipicolinate. L-Aspartate 4-semialdehyde + Pyruvate <=> (2S,4S)-4-Hydroxy-2,3,4,5-tetrahydrodipicolinate + H2O (R10147, EC 4.3.3.7). Catalysed by 4-hydroxy-tetrahydrodipicolinate synthase: IY71_03280, IY71_13100.
(4) (2S,4S)-4-Hydroxy-2,3,4,5-tetrahydrodipicolinate => 2,3,4,5-Tetrahydrodipicolinate. 2,3,4,5-Tetrahydrodipicolinate + NAD+ + H2O <=> (2S,4S)-4-Hydroxy-2,3,4,5-tetrahydrodipicolinate + NADH + H+ (R04198, EC 1.17.1.8). Catalysed by 4-hydroxy-tetrahydrodipicolinate reductase: IY71_16240. Alternatively: 2,3,4,5-Tetrahydrodipicolinate + NADP+ + H2O <=> (2S,4S)-4-Hydroxy-2,3,4,5-tetrahydrodipicolinate + NADPH + H+ (R04199, EC 1.17.1.8). Catalysed by 4-hydroxy-tetrahydrodipicolinate reductase: IY71_16240.
(5) 2,3,4,5-Tetrahydrodipicolinate => N-Succinyl-2-L-amino-6-oxoheptanedioate. Succinyl-CoA + 2,3,4,5-Tetrahydrodipicolinate + H2O <=> CoA + N-Succinyl-2-L-amino-6-oxoheptanedioate (R04365, EC 2.3.1.117). Catalysed by 2,3,4,5-tetrahydropyridine-2,6-dicarboxylate N-succinyltransferase: IY71_16135.
(6) N-Succinyl-2-L-amino-6-oxoheptanedioate <=> N-Succinyl-LL-2,6-diaminoheptanedioate. N-Succinyl-LL-2,6-diaminoheptanedioate + 2-Oxoglutarate <=> N-Succinyl-2-L-amino-6-oxoheptanedioate + L-Glutamate (R04475, EC 2.6.1.17). Catalysed by acetylornithine/N-succinyldiaminopimelate aminotransferase: IY71_01610.
(7) N-Succinyl-LL-2,6-diaminoheptanedioate => LL-2,6-Diaminoheptanedioate. N-Succinyl-LL-2,6-diaminoheptanedioate + H2O <=> Succinate + LL-2,6-Diaminoheptanedioate (R02734, EC 3.5.1.18). Catalysed by succinyl-diaminopimelate desuccinylase: IY71_16145.
(8) LL-2,6-Diaminoheptanedioate <=> meso-2,6-Diaminoheptanedioate (R02735, EC 5.1.1.7). Catalysed by diaminopimelate epimerase: IY71_09470.
(9) meso-2,6-Diaminoheptanedioate => L-Lysine. meso-2,6-Diaminoheptanedioate <=> L-Lysine + CO2 (R00451, EC 4.1.1.20). Catalysed by diaminopimelate decarboxylase: IY71_09725.

Further reactions:
* meso-2,6-Diaminoheptanedioate => UDP-N-acetylmuramoyl-L-alanyl-gamma-D-glutamyl-meso-2,6-diaminopimelate. ATP + UDP-N-acetylmuramoyl-L-alanyl-D-glutamate + meso-2,6-Diaminoheptanedioate <=> ADP + Orthophosphate + UDP-N-acetylmuramoyl-L-alanyl-gamma-D-glutamyl-meso-2,6-diaminopimelate (R02788, EC 6.3.2.13). Catalysed by UDP-N-acetylmuramoyl-L-alanyl-D-glutamate--2,6-diaminopimelate ligase: IY71_07075.
* UDP-N-acetylmuramoyl-L-alanyl-gamma-D-glutamyl-meso-2,6-diaminopimelate => UDP-N-acetylmuramoyl-L-alanyl-D-glutamyl-6-carboxy-L-lysyl-D-alanyl-D-alanine. ATP + UDP-N-acetylmuramoyl-L-alanyl-gamma-D-glutamyl-meso-2,6-diaminopimelate + D-Alanyl-D-alanine <=> ADP + Orthophosphate + UDP-N-acetylmuramoyl-L-alanyl-D-glutamyl-6-carboxy-L-lysyl-D-alanyl-D-alanine (R04617, EC 6.3.2.10). Catalysed by UDP-N-acetylmuramoyl-tripeptide--D-alanyl-D-alanine ligase: IY71_07070.
* L-Homoserine <=> L-Aspartate 4-semialdehyde. L-Homoserine + NAD+ <=> L-Aspartate 4-semialdehyde + NADH + H+ (R01773, EC 1.1.1.3). Catalysed by homoserine dehydrogenase: IY71_06310.
* L-Homoserine <=> L-Aspartate 4-semialdehyde. L-Homoserine + NADP+ <=> L-Aspartate 4-semialdehyde + NADPH + H+ (R01775, EC 1.1.1.3). Catalysed by homoserine dehydrogenase: IY71_06310.

This pathway is Lysine biosynthesis - Brucella suis ZW043.
KEGG pathway bsw00300
Class: Metabolism > Amino acid metabolism

Modules complete in this genome:
* Lysine biosynthesis, succinyl-DAP pathway, aspartate => lysine (M00016)
